Pentose Phosphate Pathway in Komagataella phaffii GS115
Subsystem of P. pastoris model iMT1026 v3 (bcoltman/Kphaffii_NearZero), a genome-scale metabolic model of Komagataella phaffii GS115. It holds 11 reactions and 15 genes.

1. Deoxyribokinase, EC 2.7.1.15
   ATP + Deoxyribose -> H+ + ADP + 2-Deoxy-D-ribose 5-phosphate  (cytosol)
   Genes: PAS_chr3_0604

2. glucose 6-phosphate dehydrogenase, EC 1.1.1.49
   NADP + alpha-D-Glucose 6-phosphate -> H+ + NADPH + 6-phospho-D-glucono-1,5-lactone  (cytosol)
   Genes: PAS_chr2-1_0308

3. 6-phosphogluconolactonase, EC 3.1.1.31
   H2O + 6-phospho-D-glucono-1,5-lactone -> H+ + 6-Phospho-D-gluconate  (cytosol)
   Genes: PAS_chr1-1_0277 or PAS_chr3_1126

4. phosphogluconate dehydrogenase, EC 1.1.1.44
   NADP + 6-Phospho-D-gluconate -> CO2 + NADPH + D-Ribulose 5-phosphate  (cytosol)
   Genes: PAS_chr3_0277

5. ribulose 5-phosphate 3-epimerase, EC 5.1.3.1
   D-Ribulose 5-phosphate <-> D-Xylulose 5-phosphate  (cytosol)
   Genes: RPPA11109 or RPPA11110

6. transketolase, EC 2.2.1.1
   alpha-D-Ribose 5-phosphate + D-Xylulose 5-phosphate <-> Glyceraldehyde 3-phosphate + Sedoheptulose 7-phosphate  (cytosol)
   Genes: PAS_chr1-4_0150 or PAS_chr3_0834 or PAS_chr3_0832

7. transaldolase, EC 2.2.1.2
   Glyceraldehyde 3-phosphate + Sedoheptulose 7-phosphate <-> D-Fructose 6-phosphate + D-Erythrose 4-phosphate  (cytosol)
   Genes: PAS_chr2-2_0337 or PAS_chr2-2_0338

8. transketolase, EC 2.2.1.1
   D-Xylulose 5-phosphate + D-Erythrose 4-phosphate <-> D-Fructose 6-phosphate + Glyceraldehyde 3-phosphate  (cytosol)
   Genes: PAS_chr1-4_0150 or PAS_chr3_0834 or PAS_chr3_0832

9. ribose-5-phosphate isomerase, EC 5.3.1.6
   alpha-D-Ribose 5-phosphate <-> D-Ribulose 5-phosphate  (cytosol)
   Genes: PAS_chr4_0212 or PAS_chr4_0213

10. phosphopentomutase, EC 5.4.2.2
   alpha-D-Ribose 1-phosphate <-> alpha-D-Ribose 5-phosphate  (cytosol)
   Genes: PAS_chr1-4_0264

11. ribokinase, EC 2.7.1.15
   ATP + D-Ribose -> H+ + ADP + alpha-D-Ribose 5-phosphate  (cytosol)
   Genes: PAS_chr3_0604

Genes: PAS_chr3_0604, PAS_chr2-1_0308, PAS_chr3_0277, PAS_chr1-1_0277, PAS_chr3_1126, PAS_chr1-4_0264, RPPA11109, RPPA11110, PAS_chr4_0212, PAS_chr4_0213, PAS_chr2-2_0337, PAS_chr2-2_0338, PAS_chr1-4_0150, PAS_chr3_0834, PAS_chr3_0832